One subsystem of new_model_v2 (LewisLabUCSD/celegans_reconciliation), a genome-scale metabolic model of an organism or community that the file does not name: 22 reactions and 35 genes.

reaction | equation | compartment | EC | gene rule | PMID
Methylmalonyl-CoA epimerase | (R)-methylmalonyl-CoA <=> (S)-methylmalonyl-CoA | mitochondrion | - | D2030.5 | -
(R)-Methylmalonyl-CoA CoA-carbonylmutase | (R)-methylmalonyl-CoA <=> Succinyl-CoA | mitochondrion | - | ZK1058.1 | -
L-Leucine:2-oxoglutarate aminotransferase | 2-Oxoglutarate + L-Leucine <=> L-Glutamate + 4-Methyl-2-oxopentanoate | mitochondrion | - | K02A4.1 or Y44A6D.5 | -
2-oxoisovalerate dehydrogenase (acylating; 4-methyl-2-oxopentaoate), mitochondrial | CoA + NAD+ + 4-Methyl-2-oxopentanoate => CO2 + NADH + Isovaleryl-CoA | mitochondrion | - | ((Y39E4A.3 or Y43F4A.4) and F27D4.5) and LLC1.3 and ZK669.4 | -
3-Methylbutanoyl-CoA:(acceptor) 2,3-oxidoreductase | Isovaleryl-CoA + Electron transfer flavoprotein oxidized => 3-Methylbut-2-enoyl-CoA + Electron transfer flavoprotein reduced | mitochondrion | - | C02B10.1 | -
3-Methylcrotonoyl-CoA:carbon-dioxide ligase (ADP-forming) | ATP + Bicarbonate + 3-Methylbut-2-enoyl-CoA => H+ + ADP + Phosphate + 3-Methylglutaconyl-CoA | mitochondrion | - | F32B6.2 | -
(S)-3-Hydroxy-3-methylglutaryl-CoA hydro-lyase (trans-3-methylglutaconyl-CoA-forming) | H2O + 3-Methylglutaconyl-CoA <=> Hydroxymethylglutaryl-CoA | mitochondrion | - | F56B3.5 | -
2-methylpropanoyl-CoA:(acceptor) 2,3-oxidoreductase | Isobutyryl-CoA + Electron transfer flavoprotein oxidized <=> Electron transfer flavoprotein reduced + 2-Methylprop-2-enoyl-CoA | mitochondrion | - | (C55B7.4 or C17C3.12 or K06A5.6) or F28A10.6 | -
(S)-3-Hydroxyisobutyryl-CoA hydro-lyase | H2O + 2-Methylprop-2-enoyl-CoA <=> (S)-3-Hydroxyisobutyryl-CoA | mitochondrion | - | (T05G5.6 or Y105E8A.4) or (T08B2.7 or ech-1) or F43H9.1 | -
(S)-3-Hydroxyisobutyryl-CoA hydrolase | H2O + (S)-3-Hydroxyisobutyryl-CoA => CoA + H+ + 3-Hydroxy-2-methylpropanoate | mitochondrion | - | F09F7.4 | -
3-Hydroxy-2-methylpropanoate:NAD+ oxidoreductase | NAD+ + 3-Hydroxy-2-methylpropanoate <=> NADH + H+ + 2-Methyl-3-oxopropanoate | mitochondrion | - | B0250.5 or (B0272.3 or F54C8.1 or F01G10.2 or F01G10.3 or R09B5.6) | -
L-3-amino-isobutanoate:2-oxoglutarate aminotransferase | L-Glutamate + 2-Methyl-3-oxopropanoate <=> 2-Oxoglutarate + L-3-Amino-isobutanoate | mitochondrion | - | K04D7.3 | -
L-Valine:2-oxoglutarate aminotransferase | 2-Oxoglutarate + L-Valine <=> L-Glutamate + 3-Methyl-2-oxobutanoate | mitochondrion | - | K02A4.1 or Y44A6D.5 | -
2-oxoisovalerate dehydrogenase (acylating; 3-methyl-2-oxobutanoate), mitochondrial | CoA + NAD+ + 3-Methyl-2-oxobutanoate => CO2 + NADH + Isobutyryl-CoA | mitochondrion | - | ((Y39E4A.3 or Y43F4A.4) and F27D4.5) and LLC1.3 and ZK669.4 | -
L-Isoleucine:2-oxoglutarate aminotransferase | 2-Oxoglutarate + L-Isoleucine <=> L-Glutamate + (S)-3-Methyl-2-oxopentanoate | mitochondrion | - | K02A4.1 or Y44A6D.5 | -
2-oxoisovalerate dehydrogenase (acylating; 3-methyl-2-oxopentanoate), mitochondrial | CoA + NAD+ + (S)-3-Methyl-2-oxopentanoate => CO2 + NADH + 2-Methylbutanoyl-CoA | mitochondrion | - | ((Y39E4A.3 or Y43F4A.4) and F27D4.5) and LLC1.3 and ZK669.4 | -
(S)-2-methylbutanoyl-CoA:acceptor 2,3-oxidoreductase | 2-Methylbutanoyl-CoA + Electron transfer flavoprotein oxidized <=> Electron transfer flavoprotein reduced + tiglyl-CoA | mitochondrion | - | C55B7.4 or C17C3.12 or K06A5.6 | -
(2S,3S)-3-Hydroxy-2-methylbutanoyl-CoA hydro-liase | H2O + tiglyl-CoA <=> (S)-3-Hydroxy-2-methylbutyryl-CoA | mitochondrion | - | (T05G5.6 or Y105E8A.4) or (T08B2.7 or ech-1) or F43H9.1 | -
(2S,3S)-3-hydroxy-2-methylbutanoyl-CoA:NAD+ oxidoreductase | NAD+ + (S)-3-Hydroxy-2-methylbutyryl-CoA <=> NADH + H+ + 2-Methyl-3-acetoacetyl-CoA | mitochondrion | - | F01G4.2 or (B0272.3 or F54C8.1 or F01G10.2 or F01G10.3 or R09B5.6) | -
acetyl-CoA:propanoyl-CoA 2-C-acetyltransferase | CoA + 2-Methyl-3-acetoacetyl-CoA <=> Acetyl-CoA + Propanoyl-CoA | mitochondrion | - | B0303.3 or F53A2.7 | -
Propanoyl-CoA:carbon-dioxide ligase (ADP-forming) | ATP + Bicarbonate + Propanoyl-CoA => H+ + ADP + Phosphate + (S)-methylmalonyl-CoA | mitochondrion | - | F27D9.5 and F52E4.1 | -
(S)-Methylmalonate semialdehyde:NAD+ oxidoreductase (CoA-propanoylating) | CoA + NAD+ + 2-Methyl-3-oxopropanoate => CO2 + NADH + Propanoyl-CoA | mitochondrion | - | F13D12.4 | -

Genes: K02A4.1, Y44A6D.5, Y39E4A.3, Y43F4A.4, F27D4.5, LLC1.3, ZK669.4, C02B10.1, C55B7.4, C17C3.12, K06A5.6, F28A10.6, F32B6.2, T05G5.6, Y105E8A.4, T08B2.7, ech-1, F43H9.1, F09F7.4, F01G4.2, B0272.3, F54C8.1, F01G10.2, F01G10.3, R09B5.6, B0250.5, B0303.3, F53A2.7, K04D7.3, F13D12.4, F27D9.5, F52E4.1, D2030.5, ZK1058.1, F56B3.5

Subsystem: Valine, leucine and isoleucine degradation